Tetrahydrobiopterin metabolism in Hafnia alvei BIDMC 31
Subsystem of AGORA 1.03 Hafnia alvei BIDMC 31, a genome-scale metabolic model of Hafnia alvei BIDMC 31. It holds 3 reactions and 3 genes.

- 6,7-dihydrobiopterin + H+ + NADH → NAD+ + 5,6,7,8-tetrahydrobiopterin in the cytosol. 6, 7-Dihydropteridine Reductase (EC 1.5.1.34), encoded by g.209992.CDS.788.
- GTP + H2O → 7,8-dihydroneopterin 3-triphosphate(4-) + Formate + H+ in the cytosol. GTP Cyclohydrolase I (EC 3.5.4.16), encoded by g.209992.CDS.2793 or g.209992.CDS.2321.
- 6,7-dihydrobiopterin + H+ + NADPH → NADP+ + 5,6,7,8-tetrahydrobiopterin in the cytosol. NADPH:6, 7-Dihydropteridine Oxidoreductase Ec:1.5.1.34, encoded by g.209992.CDS.788.

Genes: g.209992.CDS.788, g.209992.CDS.2793, g.209992.CDS.2321